One subsystem of S1SBMLmodel (Benjamin-Reyes-S/MitoCore-curation-workflow), a genome-scale metabolic model of Homo sapiens: 3 reactions and 4 genes.

1. G6PPer alpha-D-Glucose 6-phosphate + H2O --> alpha-D-Glucose + Orthophosphate, EC 3.1.3.9
   H2O + D-Glucose 6-phosphate → Orthophosphate + D-Glucose  (cytosol)
   Genes: G6PC1 Closed in the default model.

2. FBP beta-D-Fructose 1,6-bisphosphate + H2O --> beta-D-Fructose 6-phosphate + Orthophosphate, EC 3.1.3.11
   H2O + D-Fructose 1,6-bisphosphate → Orthophosphate + D-Fructose 6-phosphate  (cytosol)
   Genes: FBP1 or FBP2 Closed in the default model.

3. PEPCK GTP + oxaloacetate --> GDP + phosphoenolpyruvate + CO2, EC 4.1.1.32
   Oxaloacetate + GTP → CO2 + Phosphoenolpyruvate + GDP  (cytosol)
   Genes: PCK1

Genes: G6PC1, FBP1, FBP2, PCK1

Subsystem: Gluconeogenesis